One subsystem of Rhodopseudomonas palustris CGA009 (ModelSEED/ProjectNotebooks), a genome-scale metabolic model of Rhodopseudomonas palustris CGA009: 5 reactions and 10 genes.
The model file names no subsystems; reactions are grouped by the subsystem or pathway that their identifiers have in BiGG, VMH, KEGG or MetaCyc, so a group may be only a fragment of its pathway.

reaction | equation | compartment | EC | gene rule | PMID
gamma-L-Glutamyl-L-cysteine:glycine ligase (ADP-forming) | ATP + Glycine + gamma-Glutamylcysteine => Phosphate + GSH + ADP + H+ | cytosol | 6.3.2.3 | peg_319 | -
glutathione hydralase (periplasmic) | H2O + GSH <=> Cys-Gly + L-Glutamate | cytosol | 2.3.2.2, 3.4.19.13 | peg_25 or peg_773 or peg_4398 or peg_2319 | -
L-Glutamate:L-cysteine gamma-ligase (ADP-forming) | ATP + L-Glutamate + L-Cysteine => Phosphate + ADP + gamma-Glutamylcysteine + H+ | cytosol | 6.3.2.2 | peg_819 | -
membrane alanyl aminopeptidase | H2O + Cys-Gly <=> Glycine + L-Cysteine | cytosol | 3.4.11.1, 3.4.11.2, 3.4.11.23 | peg_3666 or peg_384 or peg_3042 | -
glutathione:NADP+ oxidoreductase | NADP + 2 GSH <=> NADPH + Oxidized glutathione + H+ | cytosol | 1.6.4.2, 1.8.1.7 | peg_1971 | -

Subsystem: Glutathione metabolism